HT29 (SysBioChalmers/EnzymeConstrained_humanModels): Carnitine shuttle (mitochondrial)
Organism: Homo sapiens
109 reactions and 5 genes.

1. HMR_0161, EC 2.3.1.7
   CoA + O-butanoylcarnitine <-> butyryl-CoA + L-carnitine  (mitochondria)
   Genes: CRAT or CPT2
   Evidence: PMID 12133002, 4475632, 5810070

2. HMR_0160
   L-carnitine [cytosol] + O-butanoylcarnitine [mitochondria] <-> L-carnitine [mitochondria] + O-butanoylcarnitine [cytosol]
   Genes: SLC25A20
   Evidence: PMID 14598172, 18406340, 6361812, 8132483, 1735445, 1988962, 2351134, 2355017, 7892212

3. HMR_0162
   L-carnitine [mitochondria] + L-octanoylcarnitine [cytosol] <-> L-carnitine [cytosol] + L-octanoylcarnitine [mitochondria]
   Genes: SLC25A20
   Evidence: PMID 14598172, 18406340, 6361812, 8132483, 1735445, 1988962, 2351134, 2355017, 7892212

4. HMR_2596
   L-carnitine [cytosol] + O-propanoylcarnitine [mitochondria] <-> L-carnitine [mitochondria] + O-propanoylcarnitine [cytosol]
   Genes: SLC25A20 or SLC25A29
   Evidence: PMID 14598172, 18406340, 6361812, 8132483, 1735445, 1988962, 2351134, 2355017, 7892212

5. HMR_0163, EC 2.3.1.137
   CoA + L-octanoylcarnitine <-> L-carnitine + octanoyl-CoA  (mitochondria)
   Genes: CROT
   Evidence: PMID 1735445, 1988962, 2355017, 6361812, 7892212

6. HMR_2592
   L-carnitine [mitochondria] + O-acetylcarnitine [cytosol] -> L-carnitine [cytosol] + O-acetylcarnitine [mitochondria]
   Genes: SLC25A20 or SLC25A29
   Evidence: PMID 14598172, 18406340, 6361812, 8132483, 1735445, 1988962, 2351134, 2355017, 7892212

7. HMR 2603 (HMR_2603)
   dodecanoylcarnitine [mitochondria] + L-carnitine [cytosol] <-> dodecanoylcarnitine [cytosol] + L-carnitine [mitochondria]
   Genes: SLC25A20 or SLC25A29

8. HMR_2593, EC 2.3.1.7
   CoA + O-acetylcarnitine <-> acetyl-CoA + L-carnitine  (mitochondria)
   Genes: CRAT or CPT2
   Evidence: PMID 14598172, 2351134, 6361812, 8132483

9. HMR_2598, EC 2.3.1.7
   CoA + O-propanoylcarnitine <-> L-carnitine + propanoyl-CoA  (mitochondria)
   Genes: CRAT or CPT2
   Evidence: PMID 12133002, 4475632, 5810070

10. HMR_2600
   L-carnitine [mitochondria] + malonyl-carnitin [cytosol] -> L-carnitine [cytosol] + malonyl-carnitin [mitochondria]
   Genes: SLC25A20 or SLC25A29
   Evidence: PMID 14598172, 18406340, 6361812, 8132483, 1735445, 1988962, 2351134, 2355017, 7892212

11. HMR_2606
   L-carnitine [cytosol] + tridecanoylcarnitine [mitochondria] <-> L-carnitine [mitochondria] + tridecanoylcarnitine [cytosol]
   Genes: SLC25A20 or SLC25A29

12. HMR_2601, EC 2.3.1.7
   CoA + malonyl-carnitin <-> L-carnitine + malonyl-CoA  (mitochondria)
   Genes: CRAT or CPT2
   Evidence: PMID 1735445, 1988962, 2355017, 6361812, 7892212

13. Carnitine O-Acetyltransferase (HMR_2604), EC 2.3.1.7
   CoA + dodecanoylcarnitine <-> lauroyl-CoA + L-carnitine  (mitochondria)
   Genes: CRAT or CPT2

14. HMR_2607, EC 2.3.1.7
   CoA + tridecanoylcarnitine <-> L-carnitine + tridecanoyl-CoA  (mitochondria)
   Genes: CRAT or CPT2

15. HMR 2609 (HMR_2609)
   L-carnitine [cytosol] + tetradecanoylcarnitine [mitochondria] <-> L-carnitine [mitochondria] + tetradecanoylcarnitine [cytosol]
   Genes: SLC25A20 or SLC25A29

16. Carnitine O-Acetyltransferase (HMR_2610), EC 2.3.1.7
   CoA + tetradecanoylcarnitine <-> L-carnitine + myristoyl-CoA  (mitochondria)
   Genes: CRAT or CPT2

17. HMR_2612
   L-carnitine [cytosol] + tetradecenoylcarnitine(5) [mitochondria] <-> L-carnitine [mitochondria] + tetradecenoylcarnitine(5) [cytosol]
   Genes: SLC25A20 or SLC25A29

18. Carnitine O-Acetyltransferase (HMR_2613), EC 2.3.1.7
   (9E)-tetradecenoyl-CoA + L-carnitine <-> CoA + tetradecenoylcarnitine(5)  (mitochondria)
   Genes: CRAT or CPT2

19. HMR_2616
   L-carnitine [cytosol] + tetradecenoylcarnitine(7) [mitochondria] <-> L-carnitine [mitochondria] + tetradecenoylcarnitine(7) [cytosol]
   Genes: SLC25A20 or SLC25A29

20. HMR_2618, EC 2.3.1.7
   (7Z)-tetradecenoyl-CoA + L-carnitine <-> CoA + tetradecenoylcarnitine(7)  (mitochondria)
   Genes: CRAT or CPT2

21. HMR 2621 (HMR_2621)
   L-carnitine [cytosol] + tetradecenoylcarnitine(9) [mitochondria] <-> L-carnitine [mitochondria] + tetradecenoylcarnitine(9) [cytosol]
   Genes: SLC25A20 or SLC25A29

22. Carnitine O-Acetyltransferase (HMR_2622), EC 2.3.1.7
   5-tetradecenoyl-CoA + L-carnitine <-> CoA + tetradecenoylcarnitine(9)  (mitochondria)
   Genes: CRAT or CPT2

23. HMR 2624 (HMR_2624)
   L-carnitine [cytosol] + pentadecanoylcarnitine [mitochondria] <-> L-carnitine [mitochondria] + pentadecanoylcarnitine [cytosol]
   Genes: SLC25A20 or SLC25A29

24. HMR_2625, EC 2.3.1.7
   CoA + pentadecanoylcarnitine <-> L-carnitine + pentadecanoyl-CoA  (mitochondria)
   Genes: CRAT or CPT2

25. HMR_2629
   L-carnitine [cytosol] + L-palmitoylcarnitine [mitochondria] <-> L-carnitine [mitochondria] + L-palmitoylcarnitine [cytosol]
   Genes: SLC25A20 or SLC25A29
   Evidence: PMID 14598172, 18406340, 6361812, 8132483, 1735445, 1988962, 2351134, 2355017, 7892212, 9399886

26. HMR_2630, EC 2.3.1.7
   CoA + L-palmitoylcarnitine <-> L-carnitine + palmitoyl-CoA  (mitochondria)
   Genes: CRAT or CPT2
   Evidence: PMID 1735445, 1988962, 2355017, 6361812, 7892212, 7711730

27. HMR 2634 (HMR_2634)
   hexadecenoylcarnitine(9) [mitochondria] + L-carnitine [cytosol] <-> hexadecenoylcarnitine(9) [cytosol] + L-carnitine [mitochondria]
   Genes: SLC25A20 or SLC25A29

28. Carnitine O-Acetyltransferase (HMR_2635), EC 2.3.1.7
   7-hexadecenoyl-CoA + L-carnitine <-> CoA + hexadecenoylcarnitine(9)  (mitochondria)
   Genes: CRAT or CPT2

29. HMR_2638
   L-carnitine [cytosol] + palmitoleoyl-carnitine [mitochondria] <-> L-carnitine [mitochondria] + palmitoleoyl-carnitine [cytosol]
   Genes: SLC25A20 or SLC25A29
   Evidence: PMID 14598172, 18406340, 6361812, 8132483, 1735445, 1988962, 2351134, 2355017, 7892212

30. HMR_2640, EC 2.3.1.7
   CoA + palmitoleoyl-carnitine <-> L-carnitine + palmitoleoyl-CoA  (mitochondria)
   Genes: CRAT or CPT2
   Evidence: PMID 1735445, 1988962, 2355017, 6361812, 7892212

31. HMR 2644 (HMR_2644)
   heptadecanoylcarnitine [mitochondria] + L-carnitine [cytosol] <-> heptadecanoylcarnitine [cytosol] + L-carnitine [mitochondria]
   Genes: SLC25A20 or SLC25A29

32. HMR_2646, EC 2.3.1.7
   CoA + heptadecanoylcarnitine <-> heptadecanoyl-CoA + L-carnitine  (mitochondria)
   Genes: CRAT or CPT2

33. HMR 2649 (HMR_2649)
   heptadecenoylcarnitine(7) [mitochondria] + L-carnitine [cytosol] <-> heptadecenoylcarnitine(7) [cytosol] + L-carnitine [mitochondria]
   Genes: SLC25A20 or SLC25A29

34. Carnitine O-Acetyltransferase (HMR_2650), EC 2.3.1.7
   (10Z)-heptadecenoyl-CoA + L-carnitine <-> CoA + heptadecenoylcarnitine(7)  (mitochondria)
   Genes: CRAT or CPT2

35. HMR 2652 (HMR_2652)
   heptadecenoylcarnitine(8) [mitochondria] + L-carnitine [cytosol] <-> heptadecenoylcarnitine(8) [cytosol] + L-carnitine [mitochondria]
   Genes: SLC25A20 or SLC25A29

36. Carnitine O-Acetyltransferase (HMR_2653), EC 2.3.1.7
   9-heptadecenoyl-CoA + L-carnitine <-> CoA + heptadecenoylcarnitine(8)  (mitochondria)
   Genes: CRAT or CPT2

37. HMR_2655
   L-carnitine [cytosol] + stearoylcarnitine [mitochondria] <-> L-carnitine [mitochondria] + stearoylcarnitine [cytosol]
   Genes: SLC25A20 or SLC25A29

38. HMR_2656, EC 2.3.1.7
   CoA + stearoylcarnitine <-> L-carnitine + stearoyl-CoA  (mitochondria)
   Genes: CRAT or CPT2

39. HMR_2658
   L-carnitine [cytosol] + octadecenoylcarnitine(5) [mitochondria] <-> L-carnitine [mitochondria] + octadecenoylcarnitine(5) [cytosol]
   Genes: SLC25A20 or SLC25A29

40. Carnitine O-Acetyltransferase (HMR_2659), EC 2.3.1.7
   (13Z)-octadecenoyl-CoA + L-carnitine <-> CoA + octadecenoylcarnitine(5)  (mitochondria)
   Genes: CRAT or CPT2

41. HMR 2661 (HMR_2661)
   L-carnitine [cytosol] + octadecenoylcarnitine(7) [mitochondria] <-> L-carnitine [mitochondria] + octadecenoylcarnitine(7) [cytosol]
   Genes: SLC25A20 or SLC25A29

42. HMR_2662, EC 2.3.1.7
   CoA + octadecenoylcarnitine(7) <-> cis-vaccenoyl-CoA + L-carnitine  (mitochondria)
   Genes: CRAT or CPT2

43. HMR_2664
   L-carnitine [cytosol] + L-oleoylcarnitine [mitochondria] <-> L-carnitine [mitochondria] + L-oleoylcarnitine [cytosol]
   Genes: SLC25A20 or SLC25A29
   Evidence: PMID 14598172, 18406340, 6361812, 8132483, 1735445, 1988962, 2351134, 2355017, 7892212

44. HMR_2665, EC 2.3.1.7
   CoA + L-oleoylcarnitine <-> L-carnitine + oleoyl-CoA  (mitochondria)
   Genes: CRAT or CPT2
   Evidence: PMID 1735445, 1988962, 2355017, 6361812, 7892212

45. HMR 2667 (HMR_2667)
   (9E)-octadecenoylcarnitine [cytosol] + L-carnitine [mitochondria] <-> (9E)-octadecenoylcarnitine [mitochondria] + L-carnitine [cytosol]
   Genes: SLC25A20 or SLC25A29

46. Carnitine O-Acetyltransferase (HMR_2668), EC 2.3.1.7
   (9E)-octadecenoyl-CoA + L-carnitine <-> (9E)-octadecenoylcarnitine + CoA  (mitochondria)
   Genes: CRAT or CPT2

47. HMR 2670 (HMR_2670)
   L-carnitine [cytosol] + octadecenoylcarnitine(11) [mitochondria] <-> L-carnitine [mitochondria] + octadecenoylcarnitine(11) [cytosol]
   Genes: SLC25A20 or SLC25A29

48. Carnitine O-Acetyltransferase (HMR_2671), EC 2.3.1.7
   (7Z)-octadecenoyl-CoA + L-carnitine <-> CoA + octadecenoylcarnitine(11)  (mitochondria)
   Genes: CRAT or CPT2

49. HMR 2673 (HMR_2673)
   (6Z,9Z)-octadecadienoylcarnitine [cytosol] + L-carnitine [mitochondria] <-> (6Z,9Z)-octadecadienoylcarnitine [mitochondria] + L-carnitine [cytosol]
   Genes: SLC25A20 or SLC25A29

50. HMR_2674, EC 2.3.1.7
   (6Z,9Z)-octadecadienoyl-CoA + L-carnitine <-> (6Z,9Z)-octadecadienoylcarnitine + CoA  (mitochondria)
   Genes: CRAT or CPT2

51. HMR 2676 (HMR_2676)
   L-carnitine [cytosol] + nonadecanoylcarnitine [mitochondria] <-> L-carnitine [mitochondria] + nonadecanoylcarnitine [cytosol]
   Genes: SLC25A20 or SLC25A29

52. Carnitine O-Acetyltransferase (HMR_2677), EC 2.3.1.7
   CoA + nonadecanoylcarnitine <-> L-carnitine + nonadecanoyl-CoA  (mitochondria)
   Genes: CRAT or CPT2

53. HMR 2679 (HMR_2679)
   eicosanoylcarnitine [mitochondria] + L-carnitine [cytosol] <-> eicosanoylcarnitine [cytosol] + L-carnitine [mitochondria]
   Genes: SLC25A20 or SLC25A29

54. HMR_2680, EC 2.3.1.7
   CoA + eicosanoylcarnitine <-> eicosanoyl-CoA + L-carnitine  (mitochondria)
   Genes: CRAT or CPT2

55. HMR 2682 (HMR_2682)
   eicosenoylcarnitine(7) [mitochondria] + L-carnitine [cytosol] <-> eicosenoylcarnitine(7) [cytosol] + L-carnitine [mitochondria]
   Genes: SLC25A20 or SLC25A29

56. Carnitine O-Acetyltransferase (HMR_2683), EC 2.3.1.7
   (13Z)-eicosenoyl-CoA + L-carnitine <-> CoA + eicosenoylcarnitine(7)  (mitochondria)
   Genes: CRAT or CPT2

57. HMR 2685 (HMR_2685)
   eicosenoylcarnitine(9) [mitochondria] + L-carnitine [cytosol] <-> eicosenoylcarnitine(9) [cytosol] + L-carnitine [mitochondria]
   Genes: SLC25A20 or SLC25A29

58. Carnitine O-Acetyltransferase (HMR_2686), EC 2.3.1.7
   (11Z)-eicosenoyl-CoA + L-carnitine <-> CoA + eicosenoylcarnitine(9)  (mitochondria)
   Genes: CRAT or CPT2

59. HMR 2688 (HMR_2688)
   eicosenoylcarnitine(11) [mitochondria] + L-carnitine [cytosol] <-> eicosenoylcarnitine(11) [cytosol] + L-carnitine [mitochondria]
   Genes: SLC25A20 or SLC25A29

60. Carnitine O-Acetyltransferase (HMR_2689), EC 2.3.1.7
   9-eicosenoyl-CoA + L-carnitine <-> CoA + eicosenoylcarnitine(11)  (mitochondria)
   Genes: CRAT or CPT2

61. HMR 2691 (HMR_2691)
   (8Z,11Z)-eicosadienoylcarnitine [cytosol] + L-carnitine [mitochondria] <-> (8Z,11Z)-eicosadienoylcarnitine [mitochondria] + L-carnitine [cytosol]
   Genes: SLC25A20 or SLC25A29

62. Carnitine O-Acetyltransferase (HMR_2692), EC 2.3.1.7
   (8Z,11Z)-eicosadienoyl-CoA + L-carnitine <-> (8Z,11Z)-eicosadienoylcarnitine + CoA  (mitochondria)
   Genes: CRAT or CPT2

63. HMR 2695 (HMR_2695)
   (5Z,8Z,11Z)-eicosatrienoylcarnitine [cytosol] + L-carnitine [mitochondria] <-> (5Z,8Z,11Z)-eicosatrienoylcarnitine [mitochondria] + L-carnitine [cytosol]
   Genes: SLC25A20 or SLC25A29

64. Carnitine O-Acetyltransferase (HMR_2697), EC 2.3.1.7
   (5Z,8Z,11Z)-eicosatrienoyl-CoA + L-carnitine <-> (5Z,8Z,11Z)-eicosatrienoylcarnitine + CoA  (mitochondria)
   Genes: CRAT or CPT2

65. HMR 2700 (HMR_2700)
   heneicosanoylcarnitine [mitochondria] + L-carnitine [cytosol] <-> heneicosanoylcarnitine [cytosol] + L-carnitine [mitochondria]
   Genes: SLC25A20 or SLC25A29

66. Carnitine O-Acetyltransferase (HMR_2701), EC 2.3.1.7
   CoA + heneicosanoylcarnitine <-> heneicosanoyl-CoA + L-carnitine  (mitochondria)
   Genes: CRAT or CPT2

67. HMR 2703 (HMR_2703)
   docosanoylcarnitine [mitochondria] + L-carnitine [cytosol] <-> docosanoylcarnitine [cytosol] + L-carnitine [mitochondria]
   Genes: SLC25A20 or SLC25A29

68. Carnitine O-Acetyltransferase (HMR_2704), EC 2.3.1.7
   CoA + docosanoylcarnitine <-> docosanoyl-CoA + L-carnitine  (mitochondria)
   Genes: CRAT or CPT2

69. HMR 2706 (HMR_2706)
   docosenoylcarnitine [mitochondria] + L-carnitine [cytosol] <-> docosenoylcarnitine [cytosol] + L-carnitine [mitochondria]
   Genes: SLC25A20 or SLC25A29

70. Carnitine O-Acetyltransferase (HMR_2707), EC 2.3.1.7
   (13Z)-docosenoyl-CoA + L-carnitine <-> CoA + docosenoylcarnitine  (mitochondria)
   Genes: CRAT or CPT2

71. HMR 2709 (HMR_2709)
   docosenoylcarnitine(11) [mitochondria] + L-carnitine [cytosol] <-> docosenoylcarnitine(11) [cytosol] + L-carnitine [mitochondria]
   Genes: SLC25A20 or SLC25A29

72. Carnitine O-Acetyltransferase (HMR_2710), EC 2.3.1.7
   (11Z)-docosenoyl-CoA + L-carnitine <-> CoA + docosenoylcarnitine(11)  (mitochondria)
   Genes: CRAT or CPT2

73. HMR 2712 (HMR_2712)
   L-carnitine [cytosol] + octadecatrienoylcarnitine [mitochondria] <-> L-carnitine [mitochondria] + octadecatrienoylcarnitine [cytosol]
   Genes: SLC25A20 or SLC25A29

74. Carnitine O-Acetyltransferase (HMR_2713), EC 2.3.1.7
   CoA + octadecatrienoylcarnitine <-> L-carnitine + linolenoyl-CoA  (mitochondria)
   Genes: CRAT or CPT2

75. HMR 2715 (HMR_2715)
   (6Z,9Z,12Z,15Z)-octadecatetraenoylcarnitine [cytosol] + L-carnitine [mitochondria] <-> (6Z,9Z,12Z,15Z)-octadecatetraenoylcarnitine [mitochondria] + L-carnitine [cytosol]
   Genes: SLC25A20 or SLC25A29

76. HMR_2716, EC 2.3.1.7
   (6Z,9Z,12Z,15Z)-octadecatetraenoyl-CoA + L-carnitine <-> (6Z,9Z,12Z,15Z)-octadecatetraenoylcarnitine + CoA  (mitochondria)
   Genes: CRAT or CPT2

77. HMR 2718 (HMR_2718)
   (8Z,11Z,14Z,17Z)-eicosatetraenoylcarnitine [cytosol] + L-carnitine [mitochondria] <-> (8Z,11Z,14Z,17Z)-eicosatetraenoylcarnitine [mitochondria] + L-carnitine [cytosol]
   Genes: SLC25A20 or SLC25A29

78. HMR_2719, EC 2.3.1.7
   (8Z,11Z,14Z,17Z)-eicosatetraenoyl-CoA + L-carnitine <-> (8Z,11Z,14Z,17Z)-eicosatetraenoylcarnitine + CoA  (mitochondria)
   Genes: CRAT or CPT2

79. HMR 2722 (HMR_2722)
   (5Z,8Z,11Z,14Z,17Z)-eicosapentaenoylcarnitine [cytosol] + L-carnitine [mitochondria] <-> (5Z,8Z,11Z,14Z,17Z)-eicosapentaenoylcarnitine [mitochondria] + L-carnitine [cytosol]
   Genes: SLC25A20 or SLC25A29

80. HMR_2724, EC 2.3.1.7
   (5Z,8Z,11Z,14Z,17Z)-eicosapentaenoyl-CoA + L-carnitine <-> (5Z,8Z,11Z,14Z,17Z)-eicosapentaenoylcarnitine + CoA  (mitochondria)
   Genes: CRAT or CPT2

81. HMR 2727 (HMR_2727)
   (7Z,10Z,13Z,16Z,19Z)-docosapentaenoylcarnitine [cytosol] + L-carnitine [mitochondria] <-> (7Z,10Z,13Z,16Z,19Z)-docosapentaenoylcarnitine [mitochondria] + L-carnitine [cytosol]
   Genes: SLC25A20 or SLC25A29

82. HMR_2729, EC 2.3.1.7
   (7Z,10Z,13Z,16Z,19Z)-docosapentaenoyl-CoA + L-carnitine <-> (7Z,10Z,13Z,16Z,19Z)-docosapentaenoylcarnitine + CoA  (mitochondria)
   Genes: CRAT or CPT2

83. HMR 2731 (HMR_2731)
   docosahexaenoylcarnitine [mitochondria] + L-carnitine [cytosol] <-> docosahexaenoylcarnitine [cytosol] + L-carnitine [mitochondria]
   Genes: SLC25A20 or SLC25A29

84. HMR_2732, EC 2.3.1.7
   (4Z,7Z,10Z,13Z,16Z,19Z)-docosahexaenoyl-CoA + L-carnitine <-> CoA + docosahexaenoylcarnitine  (mitochondria)
   Genes: CRAT or CPT2

85. HMR 2734 (HMR_2734)
   (11Z,14Z,17Z)-eicosatrienoylcarnitine [cytosol] + L-carnitine [mitochondria] <-> (11Z,14Z,17Z)-eicosatrienoylcarnitine [mitochondria] + L-carnitine [cytosol]
   Genes: SLC25A20 or SLC25A29

86. Carnitine O-Acetyltransferase (HMR_2735), EC 2.3.1.7
   (11Z,14Z,17Z)-eicosatrienoyl-CoA + L-carnitine <-> (11Z,14Z,17Z)-eicosatrienoylcarnitine + CoA  (mitochondria)
   Genes: CRAT or CPT2

87. HMR 2737 (HMR_2737)
   13,16,19-docosatrienoylcarnitine [cytosol] + L-carnitine [mitochondria] <-> 13,16,19-docosatrienoylcarnitine [mitochondria] + L-carnitine [cytosol]
   Genes: SLC25A20 or SLC25A29

88. Carnitine O-Acetyltransferase (HMR_2738), EC 2.3.1.7
   13,16,19-docosatrienoyl-CoA + L-carnitine <-> 13,16,19-docosatrienoylcarnitine + CoA  (mitochondria)
   Genes: CRAT or CPT2

89. HMR 2740 (HMR_2740)
   10,13,16,19-docosatetraenoylcarnitine [cytosol] + L-carnitine [mitochondria] <-> 10,13,16,19-docosatetraenoylcarnitine [mitochondria] + L-carnitine [cytosol]
   Genes: SLC25A20 or SLC25A29

90. Carnitine O-Acetyltransferase (HMR_2741), EC 2.3.1.7
   10,13,16,19-docosatetraenoyl-CoA + L-carnitine <-> 10,13,16,19-docosatetraenoylcarnitine + CoA  (mitochondria)
   Genes: CRAT or CPT2

91. HMR_2744
   L-carnitine [cytosol] + linoleic-carnitine [mitochondria] <-> L-carnitine [mitochondria] + linoleic-carnitine [cytosol]
   Genes: SLC25A20 or SLC25A29

92. HMR_2748
   gamma-linolenoylcarnitine [mitochondria] + L-carnitine [cytosol] <-> gamma-linolenoylcarnitine [cytosol] + L-carnitine [mitochondria]
   Genes: SLC25A20 or SLC25A29

93. HMR_2750, EC 2.3.1.7
   CoA + gamma-linolenoylcarnitine <-> gamma-linolenoyl-CoA + L-carnitine  (mitochondria)
   Genes: CRAT or CPT2

94. HMR 2753 (HMR_2753)
   eicosatrienoylcarnitine [mitochondria] + L-carnitine [cytosol] <-> eicosatrienoylcarnitine [cytosol] + L-carnitine [mitochondria]
   Genes: SLC25A20 or SLC25A29

95. HMR_2754, EC 2.3.1.7
   CoA + eicosatrienoylcarnitine <-> dihomo-gamma-linolenoyl-CoA + L-carnitine  (mitochondria)
   Genes: CRAT or CPT2

96. HMR 2757 (HMR_2757)
   arachidonyl-carnitine [mitochondria] + L-carnitine [cytosol] <-> arachidonyl-carnitine [cytosol] + L-carnitine [mitochondria]
   Genes: SLC25A20 or SLC25A29

97. HMR_2758, EC 2.3.1.7
   arachidonyl-carnitine + CoA <-> arachidonyl-CoA + L-carnitine  (mitochondria)
   Genes: CRAT or CPT2

98. HMR 2760 (HMR_2760)
   L-carnitine [cytosol] + ocosatetraenoylcarnitine [mitochondria] <-> L-carnitine [mitochondria] + ocosatetraenoylcarnitine [cytosol]
   Genes: SLC25A20 or SLC25A29

99. HMR_2761, EC 2.3.1.7
   (7Z,10Z,13Z,16Z)-docosatetraenoyl-CoA + L-carnitine <-> CoA + ocosatetraenoylcarnitine  (mitochondria)
   Genes: CRAT or CPT2

100. HMR 2764 (HMR_2764)
   (4Z,7Z,10Z,13Z,16Z)-docosapentaenoylcarnitine [cytosol] + L-carnitine [mitochondria] <-> (4Z,7Z,10Z,13Z,16Z)-docosapentaenoylcarnitine [mitochondria] + L-carnitine [cytosol]
   Genes: SLC25A20 or SLC25A29

101. HMR_2766, EC 2.3.1.7
   (4Z,7Z,10Z,13Z,16Z)-docosapentaenoyl-CoA + L-carnitine <-> (4Z,7Z,10Z,13Z,16Z)-docosapentaenoylcarnitine + CoA  (mitochondria)
   Genes: CRAT or CPT2

102. HMR 2769 (HMR_2769)
   eicosadienoylcarnitine [mitochondria] + L-carnitine [cytosol] <-> eicosadienoylcarnitine [cytosol] + L-carnitine [mitochondria]
   Genes: SLC25A20 or SLC25A29

103. Carnitine O-Acetyltransferase (HMR_2770), EC 2.3.1.7
   (11Z,14Z)-eicosadienoyl-CoA + L-carnitine <-> CoA + eicosadienoylcarnitine  (mitochondria)
   Genes: CRAT or CPT2

104. HMR 2772 (HMR_2772)
   (13Z,16Z)-docosadienoylcarnitine [cytosol] + L-carnitine [mitochondria] <-> (13Z,16Z)-docosadienoylcarnitine [mitochondria] + L-carnitine [cytosol]
   Genes: SLC25A20 or SLC25A29

105. Carnitine O-Acetyltransferase (HMR_2773), EC 2.3.1.7
   (13Z,16Z)-docosadienoyl-CoA + L-carnitine <-> (13Z,16Z)-docosadienoylcarnitine + CoA + H+  (mitochondria)
   Genes: CRAT or CPT2

106. HMR 2775 (HMR_2775)
   10,13,16-docosatrienoylcarnitine [cytosol] + L-carnitine [mitochondria] <-> 10,13,16-docosatrienoylcarnitine [mitochondria] + L-carnitine [cytosol]
   Genes: SLC25A20 or SLC25A29

107. Carnitine O-Acetyltransferase (HMR_2776), EC 2.3.1.7
   10,13,16-docosatrienoyl-CoA + L-carnitine <-> 10,13,16-docosatrienoylcarnitine + CoA  (mitochondria)
   Genes: CRAT or CPT2

108. HMR_3519
   4(R),8-dimethyl-nonanoyl-CoA + L-carnitine <-> 4,8-dimethylnonanoylcarnitine + CoA  (mitochondria)

109. HMR_2745, EC 2.3.1.7
   CoA + linoleic-carnitine -> L-carnitine + linoleoyl-CoA  (mitochondria)
   Genes: CRAT or CPT2